One subsystem of KBase model GCF_000738435.1, a genome-scale metabolic model of Planktomarina temperata RCA23: 6 reactions and 9 genes.
The model file names no subsystems; reactions are grouped by the subsystem or pathway that their identifiers have in BiGG, VMH, KEGG or MetaCyc, so a group may be only a fragment of its pathway.

1. Cadmium-translocating P-type ATPase, EC 3.6.3.3, 3.6.3.46, 3.A.3.-.-
   H2O [cytosol] + ATP [cytosol] + Cd2+ [cytosol] → ADP [cytosol] + Phosphate [cytosol] + H+ [cytosol] + Cd2+ [extracellular space]
   Genes: RCA23_RS01495 and RCA23_RS11365

2. phosphate-transporting ATPase, EC 3.6.3.27, 3.A.1.7.-, 7.3.2.1
   H2O [cytosol] + ATP [cytosol] + Phosphate [extracellular space] ⇌ ADP [cytosol] + 2 Phosphate [cytosol] + H+ [cytosol]
   Genes: RCA23_RS04495 and RCA23_RS04480 and RCA23_RS04485 and RCA23_RS04490

3. zinc transport via ABC system, EC 3.A.1.15.-, 7.2.2.s
   H2O [cytosol] + ATP [cytosol] + Zn2+ [extracellular space] → ADP [cytosol] + Phosphate [cytosol] + Zn2+ [cytosol] + H+ [cytosol]
   Genes: RCA23_RS12530 and RCA23_RS12525 and RCA23_RS12515

4. ATP phosphohydrolase (ferric-ion-transporting), EC 3.6.3.30, 7.2.2.e
   H2O [cytosol] + ATP [cytosol] + fe3 [extracellular space] → ADP [cytosol] + Phosphate [cytosol] + H+ [cytosol] + fe3 [cytosol]

5. Mercury (Hg+2) ABC transporter
   H2O [cytosol] + ATP [cytosol] + Hg2+ [cytosol] → ADP [cytosol] + Phosphate [cytosol] + H+ [cytosol] + Hg2+ [extracellular space]
   Genes: RCA23_RS01495 and RCA23_RS11365

6. Hydrogen sulfide oxidation
   Sulfate + H+ → 2 O2 + H2S  (cytosol)

Genes: RCA23_RS01495, RCA23_RS11365, RCA23_RS04495, RCA23_RS04480, RCA23_RS04485, RCA23_RS04490, RCA23_RS12530, RCA23_RS12525, RCA23_RS12515

Subsystem: Inorganic Ion Transport and Metabolism